A KEGG organism pathway
Organism: Acidovorax sp. JS42 (Prokaryotes > Bacteria > Betaproteobacteria > Acidovorax)
Genes are placed on KEGG's reference pathway by orthology. The organism may not use every step.

Reaction sequence 1:
1. Pyruvate => (S)-2-Acetolactate. (S)-2-Acetolactate + CO2 <=> 2 Pyruvate (R00226, EC 2.2.1.6). Catalysed by acetolactate synthase I/II/III large subunit: Ajs_1769, Ajs_2520, Ajs_3488; acetolactate synthase I/III small subunit: Ajs_1770.
2. (S)-2-Acetolactate <=> 3-Hydroxy-3-methyl-2-oxobutanoic acid (R05071, EC 1.1.1.86). Catalysed by ketol-acid reductoisomerase: Ajs_1771.
3. 3-Hydroxy-3-methyl-2-oxobutanoic acid => (R)-2,3-Dihydroxy-3-methylbutanoate. (R)-2,3-Dihydroxy-3-methylbutanoate + NADP+ <=> 3-Hydroxy-3-methyl-2-oxobutanoic acid + NADPH + H+ (R04440, EC 1.1.1.86). Catalysed by ketol-acid reductoisomerase: Ajs_1771.
Alternative to steps 2-3: (S)-2-Acetolactate => (R)-2,3-Dihydroxy-3-methylbutanoate. (R)-2,3-Dihydroxy-3-methylbutanoate + NADP+ <=> (S)-2-Acetolactate + NADPH + H+ (R04439, EC 1.1.1.86). Catalysed by ketol-acid reductoisomerase: Ajs_1771.
4. (R)-2,3-Dihydroxy-3-methylbutanoate => 3-Methyl-2-oxobutanoic acid. (R)-2,3-Dihydroxy-3-methylbutanoate <=> 3-Methyl-2-oxobutanoic acid + H2O (R04441, EC 4.2.1.9). Catalysed by dihydroxy-acid dehydratase: Ajs_1071, Ajs_1072.
5. 3-Methyl-2-oxobutanoic acid <=> L-Valine. L-Valine + 2-Oxoglutarate <=> 3-Methyl-2-oxobutanoic acid + L-Glutamate (R01214, EC 2.6.1.42). Catalysed by branched-chain amino acid aminotransferase: Ajs_0182.
6. New starting compound: 2-Oxobutanoate => (S)-2-Aceto-2-hydroxybutanoate. Pyruvate + 2-Oxobutanoate <=> (S)-2-Aceto-2-hydroxybutanoate + CO2 (R08648, EC 2.2.1.6). Catalysed by acetolactate synthase I/II/III large subunit: Ajs_1769, Ajs_2520, Ajs_3488; acetolactate synthase I/III small subunit: Ajs_1770.
7. (S)-2-Aceto-2-hydroxybutanoate <=> (R)-3-Hydroxy-3-methyl-2-oxopentanoate (R05069, EC 1.1.1.86). Catalysed by ketol-acid reductoisomerase: Ajs_1771.
8. (R)-3-Hydroxy-3-methyl-2-oxopentanoate => (R)-2,3-Dihydroxy-3-methylpentanoate. (R)-2,3-Dihydroxy-3-methylpentanoate + NADP+ <=> (R)-3-Hydroxy-3-methyl-2-oxopentanoate + NADPH + H+ (R05068, EC 1.1.1.86). Catalysed by ketol-acid reductoisomerase: Ajs_1771.
9. (R)-2,3-Dihydroxy-3-methylpentanoate => (S)-3-Methyl-2-oxopentanoic acid. (R)-2,3-Dihydroxy-3-methylpentanoate <=> (S)-3-Methyl-2-oxopentanoic acid + H2O (R05070, EC 4.2.1.9). Catalysed by dihydroxy-acid dehydratase: Ajs_1071, Ajs_1072.
10. (S)-3-Methyl-2-oxopentanoic acid <=> L-Isoleucine. L-Isoleucine + 2-Oxoglutarate <=> (S)-3-Methyl-2-oxopentanoic acid + L-Glutamate (R02199, EC 2.6.1.42). Catalysed by branched-chain amino acid aminotransferase: Ajs_0182.

Reaction sequence 2:
1. Oxaloacetate + Acetyl-CoA => Citrate. Citrate + CoA <=> Acetyl-CoA + H2O + Oxaloacetate (R00351, EC 2.3.3.1, 2.3.3.5). Catalysed by citrate synthase: Ajs_2798; 2-methylcitrate synthase: Ajs_1635.
2. Citrate => Isocitrate. Citrate <=> cis-Aconitate + H2O (R01325, EC 4.2.1.3). Catalysed by aconitate hydratase 2 / 2-methylisocitrate dehydratase: Ajs_2787; aconitate hydratase A / 2-methylisocitrate dehydratase: Ajs_1145. Then: Isocitrate <=> cis-Aconitate + H2O (R01900, EC 4.2.1.3). Catalysed by aconitate hydratase 2 / 2-methylisocitrate dehydratase: Ajs_2787; aconitate hydratase A / 2-methylisocitrate dehydratase: Ajs_1145. Alternatively: Citrate <=> Isocitrate (R01324, EC 4.2.1.3). Catalysed by aconitate hydratase 2 / 2-methylisocitrate dehydratase: Ajs_2787; aconitate hydratase A / 2-methylisocitrate dehydratase: Ajs_1145.
3. Isocitrate => 2-Oxoglutarate. Isocitrate + NADP+ <=> Oxalosuccinate + NADPH + H+ (R01899, EC 1.1.1.42). Catalysed by isocitrate dehydrogenase: Ajs_2297, Ajs_2300. Then: Oxalosuccinate <=> 2-Oxoglutarate + CO2 (R00268, EC 1.1.1.42). Catalysed by isocitrate dehydrogenase: Ajs_2297, Ajs_2300. Alternatively: Isocitrate + NADP+ <=> 2-Oxoglutarate + CO2 + NADPH + H+ (R00267, EC 1.1.1.42). Catalysed by isocitrate dehydrogenase: Ajs_2297, Ajs_2300.

Reaction sequence 3:
1. L-Glutamate => N-Acetyl-L-glutamate. Acetyl-CoA + L-Glutamate <=> CoA + N-Acetyl-L-glutamate (R00259, EC 2.3.1.1). Catalysed by glutamate N-acetyltransferase / amino-acid N-acetyltransferase: Ajs_0797; amino-acid N-acetyltransferase: Ajs_2327.
2. N-Acetyl-L-glutamate => N-Acetyl-L-glutamate 5-phosphate. ATP + N-Acetyl-L-glutamate <=> ADP + N-Acetyl-L-glutamate 5-phosphate (R02649, EC 2.7.2.8). Catalysed by acetylglutamate kinase: Ajs_0588.
3. N-Acetyl-L-glutamate 5-phosphate => N-Acetyl-L-glutamate 5-semialdehyde. N-Acetyl-L-glutamate 5-semialdehyde + Orthophosphate + NADP+ <=> N-Acetyl-L-glutamate 5-phosphate + NADPH + H+ (R03443, EC 1.2.1.38). Catalysed by N-acetyl-gamma-glutamyl-phosphate reductase: Ajs_4048.
4. N-Acetyl-L-glutamate 5-semialdehyde => N-Acetylornithine. N-Acetylornithine + 2-Oxoglutarate <=> N-Acetyl-L-glutamate 5-semialdehyde + L-Glutamate (R02283, EC 2.6.1.11). Catalysed by acetylornithine/N-succinyldiaminopimelate aminotransferase: Ajs_3002.
5. N-Acetylornithine => L-Ornithine. N-Acetylornithine + L-Glutamate <=> L-Ornithine + N-Acetyl-L-glutamate (R02282, EC 2.3.1.35). Catalysed by glutamate N-acetyltransferase / amino-acid N-acetyltransferase: Ajs_0797.

Reaction sequence 4:
1. 3-Methyl-2-oxobutanoic acid + Acetyl-CoA => alpha-Isopropylmalate. alpha-Isopropylmalate + CoA <=> Acetyl-CoA + 3-Methyl-2-oxobutanoic acid + H2O (R01213, EC 2.3.3.13). Catalysed by 2-isopropylmalate synthase: Ajs_1773, Ajs_1774.
2. alpha-Isopropylmalate => (2R,3S)-3-Isopropylmalate. alpha-Isopropylmalate <=> 2-Isopropylmaleate + H2O (R03968, EC 4.2.1.33). Catalysed by 3-isopropylmalate/(R)-2-methylmalate dehydratase large subunit: Ajs_3229; 3-isopropylmalate/(R)-2-methylmalate dehydratase small subunit: Ajs_3232. Then: (2R,3S)-3-Isopropylmalate <=> 2-Isopropylmaleate + H2O (R04001, EC 4.2.1.33). Catalysed by 3-isopropylmalate/(R)-2-methylmalate dehydratase large subunit: Ajs_3229; 3-isopropylmalate/(R)-2-methylmalate dehydratase small subunit: Ajs_3232.
3. (2R,3S)-3-Isopropylmalate => 4-Methyl-2-oxopentanoate. (2R,3S)-3-Isopropylmalate + NAD+ <=> (2S)-2-Isopropyl-3-oxosuccinate + NADH + H+ (R04426, EC 1.1.1.85). Catalysed by 3-isopropylmalate dehydrogenase: Ajs_3233. Then: 4-Methyl-2-oxopentanoate + CO2 <=> (2S)-2-Isopropyl-3-oxosuccinate (R01652). Non-enzymatic.

Reaction sequence 5 (genes listed for only part of it):
1. Pyruvate => (R)-2-Methylmalate. Reaction R07399. No gene is listed for this step.
2. (R)-2-Methylmalate => 2-Methylmaleate. (R)-2-Methylmalate <=> 2-Methylmaleate + H2O (R03896, EC 4.2.1.35). Catalysed by 3-isopropylmalate/(R)-2-methylmalate dehydratase large subunit: Ajs_3229; 3-isopropylmalate/(R)-2-methylmalate dehydratase small subunit: Ajs_3232.
3. 2-Methylmaleate => D-erythro-3-Methylmalate. 2-Methylmaleate + H2O <=> D-erythro-3-Methylmalate (R03898, EC 4.2.1.35). Catalysed by 3-isopropylmalate/(R)-2-methylmalate dehydratase large subunit: Ajs_3229; 3-isopropylmalate/(R)-2-methylmalate dehydratase small subunit: Ajs_3232.
4. D-erythro-3-Methylmalate => 2-Oxobutanoate. 2-Oxobutanoate + CO2 + NADH + H+ <=> D-erythro-3-Methylmalate + NAD+ (R00994, EC 1.1.1.85). Catalysed by 3-isopropylmalate dehydrogenase: Ajs_3233.

Further reactions:
L-Aspartate => 4-Phospho-L-aspartate. ATP + L-Aspartate <=> ADP + 4-Phospho-L-aspartate (R00480, EC 2.7.2.4). Catalysed by aspartate kinase: Ajs_1628.
4-Phospho-L-aspartate => L-Aspartate 4-semialdehyde. L-Aspartate 4-semialdehyde + Orthophosphate + NADP+ <=> 4-Phospho-L-aspartate + NADPH + H+ (R02291, EC 1.2.1.11). Catalysed by aspartate-semialdehyde dehydrogenase: Ajs_3235.
2-Oxoglutarate <=> L-Glutamate. L-Alanine + 2-Oxoglutarate <=> Pyruvate + L-Glutamate (R00258, EC 2.6.1.2). Catalysed by alanine-synthesizing transaminase: Ajs_3207.
2-Oxoglutarate => Succinyl-CoA. 2-Oxoglutarate + CoA + NAD+ <=> Succinyl-CoA + CO2 + NADH + H+ (R08549, EC 1.2.1.105). Catalysed by 2-oxoglutarate dehydrogenase E1 component: Ajs_1822; dihydrolipoyl dehydrogenase: Ajs_1352, Ajs_1824, Ajs_2096, Ajs_2123, Ajs_2245; 2-oxoglutarate dehydrogenase E2 component (dihydrolipoamide succinyltransferase): Ajs_1823.
2-Oxoadipate => Glutaryl-CoA. 2-Oxoadipate + CoA + NAD+ <=> Glutaryl-CoA + CO2 + NADH + H+ (R01933, EC 1.2.1.-). Catalysed by dihydrolipoyl dehydrogenase: Ajs_1352, Ajs_1824, Ajs_2096, Ajs_2123, Ajs_2245; 2-oxoglutarate dehydrogenase E2 component (dihydrolipoamide succinyltransferase): Ajs_1823.
2-Oxoadipate <=> L-2-Aminoadipate. L-2-Aminoadipate + 2-Oxoglutarate <=> 2-Oxoadipate + L-Glutamate (R01939, EC 2.6.1.39). Catalysed by 2-aminoadipate transaminase: Ajs_3169, Ajs_3845.
Pyruvate => Acetyl-CoA. Pyruvate + CoA + NAD+ <=> Acetyl-CoA + CO2 + NADH + H+ (R00209, EC 1.2.1.104). Catalysed by pyruvate dehydrogenase E1 component: Ajs_1617, Ajs_2125; dihydrolipoyl dehydrogenase: Ajs_1352, Ajs_1824, Ajs_2096, Ajs_2123, Ajs_2245; pyruvate dehydrogenase E2 component (dihydrolipoyllysine-residue acetyltransferase): Ajs_2124.
3-Methyl-2-oxobutanoic acid => 2-Methylpropanoyl-CoA. 3-Methyl-2-oxobutanoic acid + CoA + NAD+ <=> 2-Methylpropanoyl-CoA + CO2 + NADH + H+ (R01210, EC 1.2.1.25). Catalysed by dihydrolipoyl dehydrogenase: Ajs_1352, Ajs_1824, Ajs_2096, Ajs_2123, Ajs_2245.
2-Oxobutanoate <=> (S)-2-Aminobutanoate. (S)-2-Aminobutanoate + 2-Oxoglutarate <=> 2-Oxobutanoate + L-Glutamate (R10991, EC 2.6.1.42). Catalysed by branched-chain amino acid aminotransferase: Ajs_0182.
(S)-3-Methyl-2-oxopentanoic acid => (S)-2-Methylbutanoyl-CoA. (S)-3-Methyl-2-oxopentanoic acid + CoA + NAD+ <=> (S)-2-Methylbutanoyl-CoA + CO2 + NADH + H+ (R03171, EC 1.2.1.25). Catalysed by dihydrolipoyl dehydrogenase: Ajs_1352, Ajs_1824, Ajs_2096, Ajs_2123, Ajs_2245.
alpha-Isopropylmalate => (2R,3S)-3-Isopropylmalate. (2R,3S)-3-Isopropylmalate <=> alpha-Isopropylmalate (R10170, EC 4.2.1.33). Catalysed by 3-isopropylmalate/(R)-2-methylmalate dehydratase large subunit: Ajs_3229; 3-isopropylmalate/(R)-2-methylmalate dehydratase small subunit: Ajs_3232.
(2R,3S)-3-Isopropylmalate => 4-Methyl-2-oxopentanoate. (2R,3S)-3-Isopropylmalate + NAD+ <=> 4-Methyl-2-oxopentanoate + CO2 + NADH + H+ (R10052, EC 1.1.1.85). Catalysed by 3-isopropylmalate dehydrogenase: Ajs_3233.
4-Methyl-2-oxopentanoate <=> L-Leucine. L-Leucine + 2-Oxoglutarate <=> 4-Methyl-2-oxopentanoate + L-Glutamate (R01090, EC 2.6.1.42). Catalysed by branched-chain amino acid aminotransferase: Ajs_0182.
4-Methyl-2-oxopentanoate => 3-Methylbutanoyl-CoA. 4-Methyl-2-oxopentanoate + CoA + NAD+ <=> 3-Methylbutanoyl-CoA + CO2 + NADH + H+ (R01651, EC 1.2.1.25). Catalysed by dihydrolipoyl dehydrogenase: Ajs_1352, Ajs_1824, Ajs_2096, Ajs_2123, Ajs_2245.
L-Alanine <=> Pyruvate. L-Alanine + Glyoxylate <=> Pyruvate + Glycine (R00369, EC 2.6.1.44, 2.6.1.-). Catalysed by alanine-glyoxylate transaminase / serine-glyoxylate transaminase / serine-pyruvate transaminase: Ajs_0422; 2-aminoadipate transaminase: Ajs_3169, Ajs_3845.
2-(2'-Methylthio)ethylmalic acid <=> 3-(2'-Methylthio)ethylmalic acid (R08620, EC 4.2.1.170). Catalysed by 3-isopropylmalate/(R)-2-methylmalate dehydratase large subunit: Ajs_3229.
Links 2-Oxo-5-methylthiopentanoic acid and Homomethionine. 2-Oxo-5-methylthiopentanoic acid + L-Amino acid <=> Homomethionine + 2-Oxo acid (R08622, EC 2.6.1.-). Catalysed by branched-chain amino acid aminotransferase: Ajs_0182.
2-(3'-Methylthio)propylmalic acid <=> 3-(3'-Methylthio)propylmalic acid (R08624, EC 4.2.1.170). Catalysed by 3-isopropylmalate/(R)-2-methylmalate dehydratase large subunit: Ajs_3229.
Links 2-Oxo-6-methylthiohexanoic acid and Dihomomethionine. 2-Oxo-6-methylthiohexanoic acid + L-Amino acid <=> Dihomomethionine + 2-Oxo acid (R08626, EC 2.6.1.-). Catalysed by branched-chain amino acid aminotransferase: Ajs_0182.
2-(4'-Methylthio)butylmalic acid <=> 3-(4'-Methylthio)butylmalic acid (R08628, EC 4.2.1.170). Catalysed by 3-isopropylmalate/(R)-2-methylmalate dehydratase large subunit: Ajs_3229.
2-(5'-Methylthio)pentylmalic acid <=> 3-(5'-Methylthio)pentylmalic acid (R08634, EC 4.2.1.170). Catalysed by 3-isopropylmalate/(R)-2-methylmalate dehydratase large subunit: Ajs_3229.
2-(6'-Methylthio)hexylmalic acid <=> 3-(6'-Methylthio)hexylmalic acid (R08641, EC 4.2.1.170). Catalysed by 3-isopropylmalate/(R)-2-methylmalate dehydratase large subunit: Ajs_3229.
2-(7'-Methylthio)heptylmalic acid <=> 3-(7'-Methylthio)heptylmalic acid (R08645, EC 4.2.1.170). Catalysed by 3-isopropylmalate/(R)-2-methylmalate dehydratase large subunit: Ajs_3229.

This pathway is 2-Oxocarboxylic acid metabolism - Acidovorax sp. JS42.
KEGG pathway ajs01210
Class: Pathway map

Modules complete in this genome:
Valine/isoleucine biosynthesis, pyruvate => valine / 2-oxobutanoate => isoleucine (M00019)
Ornithine biosynthesis, glutamate => ornithine (M00028)
Citrate cycle, first carbon oxidation, oxaloacetate => 2-oxoglutarate (M00010)
Citrate cycle, second carbon oxidation, 2-oxoglutarate => oxaloacetate (M00011)
Leucine biosynthesis, 2-oxoisovalerate => 2-oxoisocaproate (M00432)
Pyruvate oxidation, pyruvate => acetyl-CoA (M00307)
